Monobactam biosynthesis in an organism that the file does not name
Subsystem of halo_keggmodel_20 (Halo-GEM), a genome-scale metabolic model of an organism that the file does not name. It holds 6 reactions and 10 genes.

1. ATP:L-aspartate 4-phosphotransferase (R00480), EC 2.7.2.4
   ATP + L-Aspartate ⇌ ADP + 4-Phospho-L-aspartate  (system)
   Genes: g2700
   Note: Included by getKEGGModelFromOrganism (using HMMs)

2. ATP:sulfate adenylyltransferase (R00529), EC 2.7.7.4
   ATP + Sulfate ⇌ Diphosphate + Adenylyl sulfate  (system)
   Genes: g0469 or g0551 or g0550 or g0468
   Note: Included by getKEGGModelFromOrganism (using HMMs)

3. 2,3,4,5-tetrahydrodipicolinate:NAD+ 4-oxidoreductase (R04198), EC 1.17.1.8
   H2O + NAD+ + 2,3,4,5-Tetrahydrodipicolinate ⇌ NADH + H+ + (2S,4S)-4-Hydroxy-2,3,4,5-tetrahydrodipicolinate  (system)
   Genes: g2277
   Note: Included by getKEGGModelFromOrganism (using HMMs)

4. 2,3,4,5-tetrahydrodipicolinate:NADP+ 4-oxidoreductase (R04199), EC 1.17.1.8
   H2O + NADP+ + 2,3,4,5-Tetrahydrodipicolinate ⇌ NADPH + H+ + (2S,4S)-4-Hydroxy-2,3,4,5-tetrahydrodipicolinate  (system)
   Genes: g2277
   Note: Included by getKEGGModelFromOrganism (using HMMs)

5. L-aspartate-4-semialdehyde hydro-lyase [adding pyruvate and cyclizing; (2S,4S)-4-hydroxy-2,3,4,5-tetrahydrodipicolinate-forming] (R10147), EC 4.3.3.7
   Pyruvate + L-Aspartate 4-semialdehyde ⇌ H2O + (2S,4S)-4-Hydroxy-2,3,4,5-tetrahydrodipicolinate  (system)
   Genes: g1167 or g0776
   Note: Included by getKEGGModelFromOrganism (using HMMs)

6. (S)-4-hydroxymandelate:oxygen 1-oxidoreductase (R06633), EC 1.1.3.46
   Oxygen + (S)-4-Hydroxymandelate ⇌ Hydrogen peroxide + 4-Hydroxyphenylglyoxylate  (system)
   Genes: g3828 or g2000
   Note: Included by getKEGGModelFromOrganism (using HMMs)